879307.3 (emmamglass/bacterialvaginosis_interactions), a genome-scale metabolic model of Gardnerella vaginalis 315-A: subsystems with one or two reactions
The model file names no subsystems; reactions are grouped by the subsystem or pathway that their identifiers have in BiGG, VMH, KEGG or MetaCyc, so a group may be only a fragment of its pathway.
Identifiers like vir:X953_15095 are KEGG genes, often of other species, which seem to stand in for this genome's matching genes.

- Estrone 3-sulfate + H2O => Estrone + Sulfate + H+ in the cytosol. Estrone 3-sulfate sulfohydrolase (EC 3.1.6.1, 3.1.6.2), encoded by vir:X953_15095.
Subsystem: Steroid hormone biosynthesis

- L-Alanine <=> D-Alanine in the cytosol. ALAR (EC 5.1.1.1), encoded by rrs:RoseRS_2559 or ain:Acin_1813 or gvh:HMPREF9231_0659 or coa:DR71_1499.
- ATP + 2 D-Alanine => ADP + Phosphate + H+ + Ala-Ala in the cytosol. ALAALAr (EC 6.3.2.4), encoded by gvh:HMPREF9231_1243.
Subsystem: D-Alanine metabolism

- Molybdopterin + ATP <=> 5'-O-{[({[(5aR,8R,9aR)-2-amino-4-oxo-6-sulfanyl-7-sulfido-3,5,5a,8,9a,10-hexahydro-4H-pyrano[3,2-g]pteridin-8-yl]methoxy}phosphinato)oxy]phosphinato}adenosine + PPi in the cytosol. ATP:molybdopterin adenylyltransferase (EC 2.7.7.75), encoded by bbay:A4V04_07180.
- Molybdate + 5'-O-{[({[(5aR,8R,9aR)-2-amino-4-oxo-6-sulfanyl-7-sulfido-3,5,5a,8,9a,10-hexahydro-4H-pyrano[3,2-g]pteridin-8-yl]methoxy}phosphinato)oxy]phosphinato}adenosine + H+ <=> Mo-molybdopterin + H2O + AMP in the cytosol. Adenylyl-Molybdopterin:Molybdate Molybdate Transferase (Amp-Forming) (EC 2.10.1.1), encoded by aai:AARI_04680 or iva:Isova_2221 or lxl:KDY119_02433.
Subsystem: molybdenum cofactor biosynthesis

- Glu-tRNA(Gln) + H2O + ATP + L-Glutamine <=> Gln-tRNA(Gln) + ADP + Phosphate + L-Glutamate + H+ in the cytosol. Glu-Trna(Gln):L-Glutamine Amido-Ligase(Adp-Forming) (EC 6.3.5.7), encoded by gvg:HMPREF0421_20064 or nac:AQV86_03005 or gva:HMPREF0424_0106 or gvg:HMPREF0421_20065.
- Asn-tRNA(Asn) + ADP + Phosphate + L-Glutamate + 2 H+ <=> Asp-tRNA(Asn) + H2O + ATP + L-Glutamine in the cytosol. Asp-tRNA(Asn):L-glutamine amido-ligase (ADP-forming) (EC 6.3.5.6), encoded by gvg:HMPREF0421_20064 or nac:AQV86_03005 or gva:HMPREF0424_0106 or gvg:HMPREF0421_20065.
Subsystem: Aminoacyl-tRNA biosynthesis

- H2O + (R)-Prunasin <=> Mandelonitrile + ALPHA-D-GLUCOSE in the cytosol. (R)-Prunasin beta-D-glucohydrolase (EC 3.2.1.118), encoded by now:GBF35_11770 or noa:BKM31_32915.
- (R)-Prunasin + ALPHA-D-GLUCOSE <=> (R)-Amygdalin + H2O in the cytosol. amygdalin beta-glucosidase (EC 3.2.1.117), encoded by now:GBF35_11770 or noa:BKM31_32915.
Subsystem: Cyanoamino acid metabolism

- beta-D-Glucosyl-2-coumarinate + H2O <=> 2-Coumarinate + beta-D-Glucose in the cytosol. Beta-D-Glucosyl-2-Coumarinate Glucohydrolase (EC 3.2.1.21), encoded by now:GBF35_11770 or noa:BKM31_32915.
Subsystem: Phenylpropanoid biosynthesis

- Chloroacetic acid + H2O <=> Cl- + Glycolate + H+ in the cytosol. Chloroacetic acid halidohydrolase (EC 3.8.1.2, 3.8.1.3), encoded by gvg:HMPREF0421_20683.
Subsystem: Chlorocyclohexane and chlorobenzene degradation

- Inositol 1-phosphate + H2O => L-Inositol + Phosphate in the cytosol. 1D-myo-Inositol 1-phosphate phosphohydrolase (EC 3.1.3.25), encoded by gvg:HMPREF0421_20796.
- Inositol 4-phosphate + H2O => Phosphate + L-Inositol in the cytosol. 1D-myo-Inositol 4-phosphate phosphohydrolase (EC 3.1.3.25), encoded by gvg:HMPREF0421_20796.
Subsystem: Inositol phosphate metabolism

- Alkanesulfonate + O2 + FMNH2 <=> FMN + Sulfite + RCHO + H2O in the cytosol. alkanesulfonate, reduced-FMN:oxygen oxidoreductase (EC 1.14.14.5), encoded by pam:PANA_1376.
Subsystem: Sulfur metabolism

- O-Acetyl-L-serine + Selenide <=> Selenocysteine + Acetate in the cytosol. O3-Acetyl-L-serine acetate-lyase (adding hydrogen sulfide) (EC 2.5.1.47), encoded by gvg:HMPREF0421_21031 or pfla:Pflav_073950.
Subsystem: superpathway of seleno-compound metabolism

- Q + Succinate <=> Fumarate + QH2 in the cytosol. Complex_II (EC 1.3.5.1), encoded by gvh:HMPREF9231_0611 or gvh:HMPREF9231_0988.
- L-Malate <=> H2O + Fumarate in the cytosol. Fumarate Hydratase (EC 4.2.1.2), encoded by ccv:CCV52592_0433.
Subsystem: Citrate cycle (TCA cycle)

- GM2 + H2O <=> N-Acetyl-beta-D-galactosamine + GM3 in the cytosol. N-Acetyl-D-galactosaminyl-(N-acetylneuraminyl)-D-galactosyl-D- glucosylceramide N-acetylhexosaminohydrolase (EC 3.2.1.52), encoded by vig:BKP57_05100 or acel:acsn021_26320 or air:NCTC12972_01135 or gdj:Gdia_1396.
Subsystem: Glycosphingolipid biosynthesis - ganglio series

- 3-Ketolactose + H2O <=> 3-Keto-beta-D-galactose + beta-D-Glucose in the cytosol. 3-Ketolactose Hydrolase (EC 3.2.1.23), encoded by alus:STSP2_02529 or tit:Thit_0052 or gvh:HMPREF9231_1385 or bbp:BBPR_0482.
Subsystem: lactose degradation II

- (2-Naphthyl)methanol + NAD <=> 2-Naphthaldehyde + NADH + H+ in the cytosol. Alcohol:Nad+ Oxidoreductase (EC 1.1.1.1), encoded by gvg:HMPREF0421_21285 or gvg:HMPREF0421_20841.
- 1-Naphthalenemethanol + NAD <=> 1-Naphthaldehyde + NADH + H+ in the cytosol. 1-Hydroxymethylnaphthalene:Nad+ Oxidoreductase (EC 1.1.1.1), encoded by gvg:HMPREF0421_21285 or gvg:HMPREF0421_20841.
Subsystem: Naphthalene degradation

- 1-Alcohol + NAD <=> NADH + H+ + RCHO in the cytosol. primary_alcohol:NAD+ oxidoreductase (EC 1.1.1.1, 1.1.1.71), encoded by gvg:HMPREF0421_21285 or gvg:HMPREF0421_20841.
- 2 Acetyl-CoA <=> Acetoacetyl-CoA + CoA in the cytosol. Acetyl-Coa C-Acyltransferase, Putative / 3-Ketoacyl-Coa Thiolase, Putative (EC 2.3.1.9), encoded by gvh:HMPREF9231_0432.
Subsystem: Fatty Acid Degradation

- Butanal + NAD + CoA <=> Butyryl-CoA + NADH + H+ in the cytosol. butanal dehydrogenase (EC 1.2.1.10, 1.2.1.57, 1.2.1.87), encoded by gvg:HMPREF0421_21285.
- 4-Oxobutanoate + NADH + H+ <=> 4-Hydroxybutanoate + NAD in the cytosol. 4-Hydroxybutanoate:NAD+ oxidoreductase (EC 1.1.1.61, 1.2.1.16), encoded by gvh:HMPREF9231_0570.
Subsystem: Butanoate metabolism

- Acetyl-CoA + Butyryl-CoA <=> 3-Oxohexanoyl-CoA + CoA in the cytosol. Acetyl-Coa C-Acyltransferase, Putative / 3-Ketoacyl-Coa Thiolase, Putative (EC 2.3.1.16, 2.3.1.9), encoded by gvh:HMPREF9231_0432.
- H2O + Palmitoyl-CoA => CoA + H+ + Palmitate in the cytosol. Palmitoyl-Coa Deacylase (EC 3.1.2.2, 3.1.2.22), encoded by sper:EW093_07135.
Subsystem: Fatty acid elongation

- Ribose <=> beta-D-Ribofuranose in the cytosol. D-Ribose Pyranase (EC 5.-.-.-, 5.4.99.-, 5.4.99.62), encoded by gvg:HMPREF0421_20201.
Subsystem: ribose phosphorylation

- Acrylamide + H2O => Acrylate + NH3 in the cytosol. Acrylamidase (EC 3.5.1.4), encoded by vei:Veis_0353 or lagg:B0E33_10030.
Subsystem: Styrene degradation

- Indole-3-acetamide + H2O => Indoleacetate + NH3 in the cytosol. Indole Acetamide Hydrolase (EC 3.5.1.4), encoded by vei:Veis_0353 or lagg:B0E33_10030.
- Serotonin + Acetyl-CoA => N-Acetylserotonin + CoA + H+ in the cytosol. Acetyl-CoA:aralkylamine N-acetyltransferase (EC 2.3.1.87), encoded by sff:FOB90_08355.
Subsystem: Tryptophan metabolism

- Retinol + NAD <=> Retinal + NADH + H+ in the cytosol. Retinol Dehydrogenase (EC 1.1.1.1, 1.1.1.105), encoded by gvg:HMPREF0421_20841.
Subsystem: Retinol metabolism

- 5-Methylthioadenosine + H2O + H+ <=> 5'-Deoxy-5'-methylthioinosine + NH3 in the cytosol. S-Methyl-5'-Thioadenosine Amidohydrolase (EC 3.5.4.31), encoded by ddl:Desdi_2652.
Subsystem: S-methyl-5'-thioadenosine degradation III

- NH3 + Toxopyrimidine => (4-amino-2-methylpyrimidin-5-yl)methanaminium + H2O + H+ in the cytosol. 4-amino-5-aminomethyl-2-methylpyrimidine aminohydrolase (EC 3.5.99.2), encoded by gvh:HMPREF9231_0569.
Subsystem: base-degraded thiamine salvage

- H2O + Acetyl-CoA + Acetoacetyl-CoA => HMG-CoA + CoA + H+ in the cytosol. Hydroxymethylglutaryl Coa Synthase, Mitochondrial (EC 2.3.3.10, 4.1.3.5), encoded by gvg:HMPREF0421_21109.
Subsystem: Synthesis and degradation of ketone bodies

- Glycerone + Phosphoenolpyruvate => Pyruvate + Glycerone-phosphate in the cytosol. Phosphoenolpyruvate:glycerone phosphotransferase (EC 2.7.1.121), encoded by labt:FIU93_29430.
Subsystem: glycerol degradation V

- Reducedferredoxin + CO2 + 3 H+ <=> CO + Oxidizedferredoxin + H2O in the cytosol. carbon-monoxide,water:ferredoxin oxidoreductase (EC 1.2.7.4), encoded by cthm:CFE_0172.
- Glycerone-phosphate + Glyceraldehyde3-phosphate <=> D-fructose-1,6-bisphosphate in the cytosol. Fructose-Bisphosphate Aldolase, Putative (EC 4.1.2.13), encoded by gvh:HMPREF9231_1338.
Subsystem: Methane metabolism

- NADPH + FMN + H+ <=> NADP + FMNH2 in the cytosol. FMN reductase (EC 1.5.1.-, 1.5.1.29, 1.5.1.38), encoded by gvh:HMPREF9231_0112.
Subsystem: Butirosin and neomycin biosynthesis

- H+ + H2CO3 <=> H2O + CO2 in the cytosol. Carbonic acid hydro-lyase (EC 4.2.1.1), encoded by gvg:HMPREF0421_20156.
Subsystem: cyanate degradation

- (4S,7R)-4-Isopropenyl-7-methyl-2-oxo-oxepanone + H2O => (3S)-6-Hydroxy-3-isopropenyl-heptanoate + H+ in the cytosol. 4-isopropenyl-7-methyloxepan-2-one lactonohydrolase (EC 3.1.1.83), encoded by lmoi:VV02_08280.
Subsystem: Limonene and pinene degradation

- 2-Oxepanone + H2O => 6-Hydroxyhexanoate + H+ in the cytosol. epsilon-Caprolactone lactonohydrolase (EC 3.1.1.-, 3.1.1.17), encoded by lmoi:VV02_08280.
Subsystem: Caprolactam degradation

- Aminofructose 6-phosphate + ribose-5-phosphate <=> Iminoerythrose 4-phosphate + Sedoheptulose7-phosphate in the cytosol. 1-deoxy-1-imino-D-erythrose 4-phosphate synthase (EC 2.2.1.1), encoded by gvh:HMPREF9231_0780 or apv:Apar_0129.
Subsystem: Biosynthesis of ansamycins

- BIOT + ATP => Biotinyl-5-AMP + PPi in the cytosol. Biotin:CoA ligase (AMP-forming) (EC 6.2.1.11, 6.3.4.10, 6.3.4.11), encoded by gvg:HMPREF0421_20364 or dga:DEGR_01000.
- Apo-[carboxylase] + Biotinyl-5-AMP <=> AMP + 2 H+ + Holo-[carboxylase] in the cytosol. Biotinyl-5'-AMP:apo-[carboxylase] ligase (AMP-forming) (EC 6.3.4.10, 6.3.4.11, 6.3.4.15), encoded by gvg:HMPREF0421_20364 or dga:DEGR_01000.
Subsystem: Biotin metabolism

- UDP-N-acetylglucosamine + Undecaprenylphosphate <=> Undecaprenyl diphospho N-acetyl-glucosamine + UMP in the cytosol. Udp-N-Acetyl-D-Glucosamine:Undecaprenyl-Phosphate N-Acetyl-D-Glucosamine Phosphotransferase (EC 2.7.8.33), encoded by gvg:HMPREF0421_20944.
Subsystem: enterobacterial common antigen biosynthesis

- R-S-Cysteinylglycine + H2O <=> R-S-Alanine + Glycine in the cytosol. Cytosol Aminopeptidase (EC 3.4.11.1, 3.4.11.2, 3.4.11.23), encoded by gvh:HMPREF9231_0348.
- Cys-Gly + H2O <=> Glycine + L-Cysteine in the cytosol. L-cysteinylglycine dipeptidase (EC 3.4.11.1, 3.4.11.2, 3.4.11.23), encoded by gvh:HMPREF9231_0348.
Subsystem: Glutathione metabolism

- imidazole acetol-phosphate + L-Glutamate <=> L-histidinol-phosphate + 2-Oxoglutarate in the cytosol. 5-Amino-2-oxopentanoate:2-oxoglutarate aminotransferase (EC 2.6.1.9), encoded by gvg:HMPREF0421_21299.
Subsystem: Histidine metabolism

- L-Ascorbate + Protein N-pros-phosphohistidine <=> L-Ascorbate 6-phosphate + Protein histidine in the cytosol. rxn07486 (EC 2.7.1.69), encoded by gvh:HMPREF9231_0676.
Subsystem: Ascorbate and aldarate metabolism

- L-Glutamine + Chorismate <=> 2-amino-2-deoxyisochorismic acid + L-Glutamate in the cytosol. (2S)-2-Amino-4-Deoxychorismate:L-Glutamate Aminotransferase (EC 2.6.1.86), encoded by mste:MSTE_00260.
Subsystem: phenazine-1-carboxylate biosynthesis

- 8 NAD(P)+ + (2S)-2,3-bis{[(3R,7R,11R)-3,7,11,15-tetramethylhexadecyl]oxy}propyl phosphate <=> 2,3-Bis-O-(geranylgeranyl)glycerol 1-phosphate + 8 NADH-P-OR-NOP + 8 H+ in the cytosol. rxn46348_c (EC 1.3.1.101), no gene assigned.
- 16 Oxidized-ferredoxins + (2S)-2,3-bis{[(3R,7R,11R)-3,7,11,15-tetramethylhexadecyl]oxy}propyl phosphate <=> 16 Reduced-ferredoxins + 16 H+ + 2,3-Bis-O-(geranylgeranyl)glycerol 1-phosphate in the cytosol. rxn45744_c, no gene assigned.
Subsystem: archaetidylserine and archaetidylethanolamine biosynthesis

- Dehydrosqualene => 4,4'-Diaponeurosporene + 6 H+ in the cytosol. 4,4'-Diapophytoene:Fad Oxidoreductase (EC 1.3.8.2), no gene assigned.
- 3 FADH2 + 4,4'-Diaponeurosporene => 3 FAD + Dehydrosqualene in the cytosol. 4,4'-Diapophytoene:Fad Oxidoreductase (EC 1.3.8.o), no gene assigned.
Subsystem: Carotenoid biosynthesis

- Cellotetraose + 3 H2O <=> 4 D-Glucose in the cytosol. rxn46555_c, no gene assigned.
Subsystem: cellulose degradation I (cellulosome)

- L-2,4-Diaminobutyrate + 2 N5-formyl-N5-hydroxy-L-ornithine + 11 ATP + L-Glutamate + L-Lysine + L-Arginine + 2 L-Serine + L-Tyrosine + 2 L-Threonine <=> ferribactin + H2O + 11 PPi + 11 AMP + 22 H+ in the cytosol. rxn42091_c, no gene assigned.
- 2 N5-formyl-N5-hydroxy-L-ornithine + L-Glutamate + L-Lysine + L-Arginine + 2 L-Serine + L-Tyrosine + 2 L-Threonine + L-2,4-Diaminobutyrate <=> ferribactin + 12 H2O in the cytosol. RXN-11126, no gene assigned.
Subsystem: pyoverdine I biosynthesis

- L-Alanine + 3-Oxopropanoate <=> Pyruvate + beta-Alanine in the cytosol. L-Alanine:3-oxopropanoate aminotransferase (EC 2.6.1.18), no gene assigned.
Subsystem: beta-Alanine metabolism

- 2 Farnesyldiphosphate + NADH-P-OR-NOP <=> Supraene + 2 PPi + H+ + NAD(P)+ in the cytosol. squalene synthase (EC 2.5.1.21), no gene assigned.
Subsystem: superpathway of ergosterol biosynthesis I

- O2 + 3 H+ + Anthranilate + NADH-P-OR-NOP <=> Catechol + CO2 + NH3 + NAD(P)+ in the cytosol. Anthranilate Hydroxylase (EC 1.14.12.1), no gene assigned.
Subsystem: indole-3-acetate degradation

- Undecaprenyl diphospho N-acetyl-glucosamine + UDP-N-acetyl-D-mannosamine <=> N-Acetyl-beta-D-mannosaminyl-1,4-N-acetyl-D- glucosaminyldiphosphoundecaprenol + UDP in the cytosol. Udp-N-Acetyl-D-Mannosamine:N-Acetyl-Beta-D-Glucosaminyldiphosphoundecaprenol Beta-1,4-N-Acetylmannosaminyltransferase (EC 2.4.1.187), no gene assigned.
Subsystem: poly(ribitol phosphate) wall teichoic acid biosynthesis I (B. subtilis)

- 3 H2O + H2S + 6 Oxidized-ferredoxins <=> 6 H+ + Sulfite + 6 Reduced-ferredoxins in the cytosol. SULFITE-REDUCTASE-FERREDOXIN-RXN (EC 1.8.7.1), no gene assigned.
Subsystem: assimilatory sulfate reduction II

- 3 H+ + H2S + L-Aspartate4-semialdehyde + 2 Reduced-ferredoxins <=> H2O + Homocysteine + 2 Oxidized-ferredoxins in the cytosol. rxn41427_c (EC 2.8.1.m), no gene assigned.
Subsystem: L-methionine biosynthesis IV (archaea)

- Hypotaurine + Pyruvate <=> 2-sulfinoacetaldehyde + L-Alanine in the cytosol. rxn42436_c (EC 2.6.1.77), no gene assigned.
- H2O + 2-sulfinoacetaldehyde <=> Acetaldehyde + Sulfite in the cytosol. rxn44232_c, no gene assigned.
Subsystem: hypotaurine degradation

- 2 Fe2+ [extracellular] <=> 2 Fe2+ [cytosol]. RXN-9458.ce, no gene assigned.
Subsystem: iron reduction and absorption

- NAD + 2 H2 + 2 Oxidized-ferredoxins <=> NADH + 3 H+ + 2 Reduced-ferredoxins in the cytosol. bifurcating [FeFe] hydrogenase (EC 1.12.1.4), no gene assigned.
Subsystem: hydrogen production I